Porphyrin and chlorophyll metabolism in Legionella pneumophila subsp. pneumophila str. Philadelphia 1
Subsystem of Legionella pneumophila subsp. pneumophila str. Philadelphia 1 (ModelSEED/ProjectNotebooks), a genome-scale metabolic model of Legionella pneumophila subsp. pneumophila str. Philadelphia 1. It holds 13 reactions and 12 genes.
The model file names no subsystems; reactions are grouped by the subsystem or pathway that their identifiers have in BiGG, VMH, KEGG or MetaCyc, so a group may be only a fragment of its pathway.

- 5-Aminolevulinate <=> L-Glutamate1-semialdehyde in the cytosol. (S)-4-Amino-5-oxopentanoate 4,5-aminomutase (EC 5.4.3.8), encoded by peg_350.
- L-Glutamyl-tRNA-Glu + NADPH + H+ <=> L-Glutamate1-semialdehyde + tRNA-Glu + NADP in the cytosol. L-glutamate-semialdehyde: NADP+ (EC 1.2.1.70), encoded by peg_70.
- L-Glutamate + tRNA-Glu + ATP + H+ => PPi + L-Glutamyl-tRNA-Glu + AMP in the cytosol. L-Glutamate:tRNA(Glu) ligase (AMP-forming) (EC 6.1.1.17, 6.1.1.24), encoded by peg_740.
- 2 5-Aminolevulinate => Porphobilinogen + 2 H2O + H+ in the cytosol. 5-Aminolevulinate hydro-lyase(adding 5-aminolevulinate and (EC 4.2.1.24), encoded by peg_643.
- 4 Porphobilinogen + H2O => Hydroxymethylbilane + 4 NH3 in the cytosol. Porphobilinogen ammonia-lyase (polymerizing) (EC 2.5.1.61, 4.3.1.8), encoded by peg_2683.
- Hydroxymethylbilane <=> UroporphyrinogenIII + H2O in the cytosol. Hydroxymethylbilane hydro-lyase(cyclizing) (EC 4.2.1.75), encoded by peg_2684.
- UroporphyrinogenIII + 4 H+ <=> 4 CO2 + CoproporphyrinogenIII in the cytosol. Uroporphyrinogen-III carboxy-lyase (EC 4.1.1.37), encoded by peg_864.
- CoproporphyrinogenIII + O2 + 2 H+ <=> 2 CO2 + 2 H2O + ProtoporphyrinogenIX in the cytosol. Coproporphyrinogen:oxygen oxidoreductase(decarboxylating) (EC 1.3.3.3), encoded by peg_2393.
- 2 ProtoporphyrinogenIX + 3 O2 <=> 2 Protoporphyrin + 6 H2O in the cytosol. Protoporphyrinogen-IX:oxygen oxidoreductase (EC 1.3.3.4), encoded by GAP.
- Protoporphyrin + Fe2+ <=> Heme + 2 H+ in the cytosol. Protoporphyrin ferro-lyase (EC 4.99.1.1), encoded by peg_2025.
- Heme + Farnesyldiphosphate + H2O <=> PPi + hemeO in the cytosol. Heme O synthase (EC 2.5.1.-), encoded by peg_2012.
- O2 + 4 H+ + 4 Fe2+ <=> 2 H2O + 4 fe3 in the cytosol. Fe(II):oxygen oxidoreductase (EC 1.16.3.1), encoded by peg_2367.
- UroporphyrinogenI + 4 H+ <=> 4 CO2 + CoproporphyrinogenI in the cytosol. Uroporphyrinogen I carboxy-lyase (EC 4.1.1.37), encoded by peg_864.

Genes: peg_350, peg_740, peg_2393, GAP, peg_2012, peg_70, peg_643, peg_2367, peg_2025, peg_864, peg_2683, peg_2684